Phenylobacterium-zucineum (paromita98/RECONSTRUCTION-OF-GENOME-SCALE-METABOLIC-MODEL): D-galacturonate degradation II
Organism: Phenylobacterium zucineum
6 reactions and 5 genes.

- H2O + NAD + D-Galacturonate ⇌ 2 H+ + NADH + D-Mucic acid in the cytosol. D-galacturonate:NAD+ 1-oxidoreductase (EC 1.1.1.203, 1.2.1.35), no gene assigned. KEGG R01981; MetaNetX MNXR107259.
- H2O + NAD + galacturonate ⇌ 2 H+ + NADH + D-Mucic acid in the cytosol. D-galacturonate:NAD+ 1-oxidoreductase (EC 1.1.1.203, 1.2.1.35), no gene assigned.
- H+ + 5-Dehydro-4-deoxy-D-glucarate → CO2 + H2O + 2,5-Dioxopentanoate in the cytosol. 5-Dehydro-4-deoxy-D-glucarate hydro-lyase (decarboxylating) (EC 4.2.1.41), no gene assigned. KEGG R02279; MetaNetX MNXR107425.
- H2O + NADP + 2,5-Dioxopentanoate ⇌ 2 H+ + 2-Oxoglutarate + NADPH in the cytosol. 2,5-dioxopentanoate:NADP+ 5-oxidoreductase (EC 1.2.1.3, 1.1.1.70), encoded by NC_011144_1_1133377_1131989 or NC_011144_1_1842043_1843404 or NC_011144_1_2233759_2232326 or NC_011144_1_2827533_2826115 or NC_011144_1_3263137_3261725. KEGG R00264; MetaNetX MNXR106443.
- H2O + NAD + Glucuronate ⇌ 2 H+ + NADH + Glucarate in the cytosol. D-glucuronate:NAD+ 1-oxidoreductase (EC 1.1.1.203, 1.2.1.35), no gene assigned.
- H2O + NAD + beta-D-Glucuronic acid ⇌ 2 H+ + NADH + Glucarate in the cytosol. D-glucuronate:NAD+ 1-oxidoreductase (EC 1.1.1.203, 1.2.1.35), no gene assigned.